Bacteroides fragilis 638R (maitevs/proyecto_redes): Valine, leucine, and isoleucine metabolism
Organism: Bacteroides fragilis 638R
22 reactions and 12 genes.
The model file names no subsystems; reactions are grouped by the subsystem or pathway that their identifiers have in BiGG, VMH, KEGG or MetaCyc, so a group may be only a fragment of its pathway.

1. 3-isopropylmalate dehydrogenase (EC 1.1.1.85)
   3-Carboxy-2-hydroxy-4-methylpentanoate + NAD+ ⇌ 3-Carboxy-4-methyl-2-oxopentanoate + H+ + NADH  (cytosol)
   Genes: 862962.26.peg.3418

2. 2-Oxo-4-methyl-3-carboxypentanoate decarboxylation, EC 1.1.1.85
   3-Carboxy-4-methyl-2-oxopentanoate + H+ → 4-methyl-2-oxopentanoate + CO2  (cytosol)

3. Leucine Transaminase, EC 2.6.1.42, 2.6.1.6, 2.6.1.67
   2-Oxoglutarate + L-leucine ⇌ 4-methyl-2-oxopentanoate + L-glutamate  (cytosol)
   Genes: 862962.3.peg.3994

4. Isoleucine Transaminase, EC 2.6.1.42
   2-Oxoglutarate + L-isoleucine ⇌ 3-methyl-2-oxopentanoate + L-glutamate  (cytosol)
   Genes: 862962.26.peg.4003

5. Valine Transaminase, EC 2.6.1.42, 2.6.1.6
   2-Oxoglutarate + L-valine ⇌ 3-methyl-2-oxobutanoate + L-glutamate  (cytosol)
   Genes: 862962.26.peg.4003

6. 3-methyl-2-oxobutanoate synthase
   3-Carboxy-3-hydroxy-4-methylpentanoate + CoA + H+ ⇌ 3-methyl-2-oxobutanoate + Acetyl-CoA + H2O  (cytosol)
   Genes: 862962.26.peg.3422

7. 2-isopropylmalate synthase, EC 2.3.3.13
   3-methyl-2-oxobutanoate + Acetyl-CoA + H2O → 3-Carboxy-3-hydroxy-4-methylpentanoate + CoA + H+  (cytosol)

8. 2-isopropylmalate hydratase, EC 4.2.1.33
   2-Isopropylmaleate + H2O ⇌ 3-Carboxy-3-hydroxy-4-methylpentanoate  (cytosol)
   Genes: 862962.26.peg.3421 and 862962.26.peg.3420

9. Citramalate synthase
   Acetyl-CoA + H2O + Pyruvate → (R)-2-Methylmalate + CoA + H+  (cytosol)
   Genes: 862962.26.peg.3419

10. 3-isopropylmalate dehydratase, EC 4.2.1.33
   3-Carboxy-2-hydroxy-4-methylpentanoate ⇌ 2-Isopropylmaleate + H2O  (cytosol)
   Genes: 862962.26.peg.3420 and 862962.26.peg.3421

11. Ketol-acid reductoisomerase (2,3-dihydroxy-3-methylbutanoate), EC 1.1.1.383, 1.1.1.86
   (R)-2,3-Dihydroxy-3-methylbutanoate + NADP+ ⇌ (S)-2-Acetolactate + H+ + NADPH  (cytosol)
   Genes: 862962.26.peg.3715

12. (S)-2-Acetolactate isomerase
   (S)-2-Acetolactate ⇌ 2-Oxo-3-hydroxyisovalerate  (cytosol)
   Genes: 862962.26.peg.3715

13. Ketol-acid reductoisomerase (2,3-dihydroxy-3-methylbutanoate)
   (R)-2,3-Dihydroxy-3-methylbutanoate + NADP+ ⇌ 2-Oxo-3-hydroxyisovalerate + H+ + NADPH  (cytosol)
   Genes: 862962.26.peg.3715

14. Dihydroxy-acid dehydratase (2,3-dihydroxy-3-methylbutanoate), EC 4.2.1.9
   (R)-2,3-Dihydroxy-3-methylbutanoate → 3-methyl-2-oxobutanoate + H2O  (cytosol)
   Genes: 862962.26.peg.3720

15. L-Threonine Deaminase, EC 4.3.1.19
   L-threonine → 2-Oxobutanoate + Ammonium  (cytosol)

16. (S)-2-Aceto-2-hydroxybutanoate pyruvate-lyase (carboxylating)
   2-Oxobutanoate + Hydroxy ethyl Thiamin diphosphate ⇌ (S)-2-Aceto-2-hydroxybutanoate + Thiamine diphosphate  (cytosol)
   Genes: 862962.26.peg.2667 or (862962.26.peg.3718 and 862962.26.peg.3719)

17. (S)-2-Aceto-2-hydroxybutanoate isomerase
   (S)-2-Aceto-2-hydroxybutanoate ⇌ (R)-3-Hydroxy-3-methyl-2-oxopentanoate  (cytosol)
   Genes: 862962.26.peg.3715

18. (R)-2,3-Dihydroxy-3-methylpentanoate:NADP+ oxidoreductase
   (R)-2,3-Dihydroxy-3-methylpentanoate + NADP+ ⇌ (R)-3-Hydroxy-3-methyl-2-oxopentanoate + H+ + NADPH  (cytosol)
   Genes: 862962.26.peg.3715

19. Ketol-acid reductoisomerase (2-Acetolactate), EC 1.1.1.86
   (S)-2-Aceto-2-hydroxybutanoate + H+ + NADPH ⇌ (R)-2,3-Dihydroxy-3-methylpentanoate + NADP+  (cytosol)
   Genes: 862962.26.peg.3715

20. Dihydroxy-acid dehydratase (2,3-dihydroxy-3-methylpentanoate), EC 4.2.1.9
   (R)-2,3-Dihydroxy-3-methylpentanoate → 3-methyl-2-oxopentanoate + H2O  (cytosol)
   Genes: 862962.26.peg.3720

21. Valine oxidation by gut bacteria
   4 H2O + 5 L-valine → CO2 + H+ + 6 Isobutyrate, 2-Methylpropanoate + 5 Ammonium  (cytosol)

22. Leucine oxidation by gut bacteria
   2 H2O + 3 L-leucine → CO2 + 2 Isocaproate + Isopentanoate + 3 Ammonium  (cytosol)